One subsystem of AGORA2 Escherichia coli KTE141, a genome-scale metabolic model of Escherichia coli KTE141, version 2.01: 4 reactions and 9 genes.

reaction | equation | compartment | EC | gene rule | PMID
geranyl-diphosphate diphosphate-lyase [(3R)-linalool-forming] | Geranyl diphosphate + Water <-> (3R)-Linalool + Diphosphate | cytosol | - | WP_001295939.1 or A1YS_RS16360 | -
geranial:NAD+ oxidoreductase | Water + Nicotinamide adenine dinucleotide + trans-Citral <-> Geranic acid + 2 proton + Nicotinamide adenine dinucleotide - reduced | cytosol | - | WP_000799949.1 or WP_001289179.1 or A1YS_RS03690 | -
3-hydroxy-5-methylhex-4-enoyl-CoA:NAD+ oxidoreductase | 3-Hydroxy-5-methylhex-4-enoyl-CoA + Nicotinamide adenine dinucleotide <-> 5-Methyl-3-oxo-4-hexenoyl-CoA + proton + Nicotinamide adenine dinucleotide - reduced | cytosol | - | A1YS_RS08850 or A1YS_RS01495 | -
3-hydroxy-3-(4-methylpent-3-en-1-yl)glutaryl-CoA acetate-lyase | 3-Hydroxy-3-(4-methylpent-3-en-1-yl)glutaryl-CoA <-> 7-Methyl-3-oxo-6-octenoyl-CoA + Acetate | cytosol | - | WP_000224714.1 or A1YS_RS04745 | -

Subsystem: Geraniol degradation